1896969.0 (lanl/friendlyNets): Alanine, aspartate and glutamate metabolism
Organism: Alistipes sp. 56_sp_Nov_56_25
16 reactions and 25 genes.
The model file names no subsystems; reactions are grouped by the subsystem or pathway that their identifiers have in BiGG, VMH, KEGG or MetaCyc, so a group may be only a fragment of its pathway.

reaction | equation | compartment | EC | gene rule | PMID
rxn00113_c0: Carbon-dioxide:ammonia ligase (ADP-forming,carbamate-phosphorylating) | H2O + 2 ATP + CO2 + NH3 → 2 ADP + Phosphate + 3 H+ + Carbamoylphosphate | cytosol | 6.3.4.16, 6.3.4.16- | OKY86093.1 | -
rxn00278_c0: L-Alanine:NAD+ oxidoreductase (deaminating) | H2O + NAD + L-Alanine ⇌ NADH + NH3 + Pyruvate + H+ | cytosol | 1.4.1.1 | OKY87842.1 | -
rxn00262_c0: L-Aspartic acid:oxygen oxidoreductase (deaminating) | O2 + H2O + L-Aspartate → NH3 + H2O2 + Oxaloacetate | cytosol | 1.4.3.16, 1.4.3.2 | OKY82992.1 | -
rxn00260_c0: L-Aspartate:2-oxoglutarate aminotransferase | 2-Oxoglutarate + L-Aspartate ⇌ L-Glutamate + Oxaloacetate | cytosol | 2.6.1.1 | OKY83988.1 or OKY83216.1 or OKY87440.1 or OKY83988.1 | -
rxn00555_c0: L-glutamine:D-fructose-6-phosphate isomerase (deaminating) | L-Glutamine + D-fructose-6-phosphate ⇌ D-Glucosamine phosphate + L-Glutamate | cytosol | 2.6.1.16 | OKY84006.1 | -
rxn00187_c0: L-Glutamate:ammonia ligase (ADP-forming) | ATP + NH3 + L-Glutamate → ADP + Phosphate + L-Glutamine + H+ | cytosol | 6.3.1.2 | OKY88219.1 | -
rxn00189_c0: L-Glutamine amidohydrolase | H2O + L-Glutamine → NH3 + L-Glutamate | cytosol | 3.5.1.2, 3.5.1.38, 6.3.5.4 | OKY83383.1 or OKY88130.1 or OKY88129.1 or OKY85932.1 or OKY88166.1 | -
rxn00184_c0: L-Glutamate:NADP+ oxidoreductase (deaminating) | H2O + NADP + L-Glutamate ⇌ NADPH + NH3 + 2-Oxoglutarate + H+ | cytosol | 1.4.1.3, 1.4.1.4 | OKY88164.1 or OKY87568.1 or OKY88221.1 or OKY85239.1 or OKY86583.1 or OKY83493.1 | -
rxn00085_c0: L-Glutamate:NADP+ oxidoreductase (transaminating) | NADP + 2 L-Glutamate ⇌ NADPH + 2-Oxoglutarate + L-Glutamine + H+ | cytosol | 1.4.1.13 | OKY88221.1 or OKY85239.1 or OKY86583.1 or OKY83493.1 | -
rxn15064_c0: L-glutamine:D-fructose-6-phosphate isomerase (deaminating) | L-Glutamine + 6-O-phosphonato-beta-D-fructofuranose → L-Glutamate + D-Glucosamine phosphate | cytosol | 2.6.1.16 | - | -
rxn00194_c0: L-glutamate 1-carboxy-lyase (4-aminobutanoate-forming) | L-Glutamate + H+ → CO2 + GABA | cytosol | 4.1.1.15 | OKY83401.1 | -
rxn00802_c0: 2-(Nomega-L-arginino)succinate arginine-lyase (fumarate-forming) | L-Argininosuccinate ⇌ L-Arginine + Fumarate | cytosol | 4.3.2.1 | OKY87645.1 | -
rxn00347_c0: L-Aspartate ammonia-lyase | L-Aspartate ⇌ NH3 + Fumarate | cytosol | 3.5.1.38, 4.3.1.1 | OKY88040.1 | -
rxn00340_c0: L-Aspartate:ammonia ligase (AMP-forming) | ATP + NH3 + L-Aspartate → L-Asparagine + PPi + AMP + 2 H+ | cytosol | 6.3.1.1, 6.3.5.4 | OKY87978.1 | -
rxn00342_c0: L-Asparagine amidohydrolase | H2O + L-Asparagine → NH3 + L-Aspartate | cytosol | 3.5.1.1, 3.5.1.38 | OKY83730.1 | -
rxn01434_c0: L-Citrulline:L-aspartate ligase (AMP-forming) | Citrulline + ATP + L-Aspartate → PPi + AMP + 2 H+ + L-Argininosuccinate | cytosol | 6.3.4.5 | OKY87695.1 | -

Genes: OKY82992.1, OKY87645.1, OKY87978.1, OKY84006.1, OKY88219.1, OKY86093.1, OKY83383.1, OKY88130.1, OKY88129.1, OKY85932.1, OKY88166.1, OKY88164.1, OKY87568.1, OKY88221.1, OKY85239.1, OKY86583.1, OKY83493.1, OKY87842.1, OKY83988.1, OKY83216.1, OKY87440.1, OKY83401.1, OKY87695.1, OKY83730.1, OKY88040.1